Amino sugar and nucleotide sugar metabolism in Helicobacter pylori PeCan18
Subsystem of Path2Models BMID000000142555, a genome-scale metabolic model of Helicobacter pylori PeCan18. It holds 26 reactions and 21 genes.
The model assigns no subsystems; reactions are grouped by the KEGG pathway of their KEGG reaction, so a group may be only a fragment of its pathway. Arrows are two-way because the pipeline did not curate directions.

1. GDP-L-fucose:NADP+ 4-oxidoreductase (3,5-epimerizing) (MNXR2597_i), EC 1.1.1.271
   H(+) + GDP-4-dehydro-6-deoxy-alpha-D-mannose(2-) + NADPH <-> GDP-beta-L-fucose(2-) + NADP(+)  (intracellular)
   Genes: HPPC18_00205

2. UDP-N-acetylmuramate:NADP+ oxidoreductase (MNXR55988_i), EC 1.1.1.158
   H(+) + UDP-N-acetyl-3-O-(1-carboxylatovinyl)-alpha-D-glucosamine + NADPH <-> NADP(+) + UDP-N-acetyl-alpha-D-muramate  (intracellular)
   Genes: HPPC18_07520

3. UDP-N-acetylmuramate:NADP+ oxidoreductase (MNXR56251_i), EC 1.1.1.158
   H(+) + NADH(2-) + UDP-N-acetyl-3-O-(1-carboxylatovinyl)-alpha-D-glucosamine <-> UDP-N-acetyl-alpha-D-muramate + NAD(+)  (intracellular)
   Genes: HPPC18_07520

4. UDP-N-acetyl-2-amino-2-deoxy-alpha-D-glucuronate:NAD+ 3-oxidoreductase (MNXR61390_i), EC 1.1.1.-, 1.1.1.335
   H(+) + NADH(2-) + UDP-2-acetamido-2-deoxy-alpha-D-ribo-hex-3-uluronate <-> UDP-N-2-acetamido-2-deoxy-alpha-D-glucuronate + NAD(+)  (intracellular)
   Genes: HPPC18_03315

5. GDP-mannose 4,6-hydro-lyase (GDP-4-dehydro-6-deoxy-D-mannose-forming) (MNXR2783_i), EC 4.2.1.47
   H2O + GDP-4-dehydro-6-deoxy-alpha-D-mannose(2-) <-> GDP-alpha-D-mannose  (intracellular)
   Genes: HPPC18_00200

6. GTP:alpha-D-mannose-1-phosphate guanylyltransferase (MNXR3412_i), EC 2.7.7.13
   H(+) + GTP + alpha-D-mannose 1-phosphate(2-) <-> diphosphate(3-) + GDP-alpha-D-mannose  (intracellular)
   Genes: HPPC18_00195

7. GDP:D-mannose-1-phosphate guanylyltransferase (MNXR55693_i), EC 2.7.7.22
   H(+) + GDP-alpha-D-mannose + phosphate <-> H(+) + GDP(2-) + alpha-D-mannose 1-phosphate(2-)  (intracellular)
   Genes: HPPC18_00195

8. D-mannose 6-phosphate 1,6-phosphomutase (MNXR4351_i), EC 5.4.2.8
   alpha-D-mannose 1-phosphate(2-) <-> D-mannopyranose 6-phosphate(2-)  (intracellular)
   Genes: HPPC18_06365

9. UTP:alpha-D-glucose-1-phosphate uridylyltransferase (MNXR37123_i), EC 2.7.7.9
   H(+) + diphosphate(3-) + UDP-D-glucose(2-) <-> H(+) + UTP (3-) + alpha-D-glucose 1-phosphate(2-)  (intracellular)
   Genes: HPPC18_03125

10. alpha-D-Glucose 1-phosphate 1,6-phosphomutase (MNXR34277_i), EC 5.4.2.10, 5.4.2.2, 5.4.2.5, 5.4.2.6, 5.4.2.8
   alpha-D-glucose 6-phosphate(2-) <-> alpha-D-glucose 1-phosphate(2-)  (intracellular)
   Genes: HPPC18_06365

11. UTP:N-acetyl-alpha-D-glucosamine-1-phosphate uridylyltransferase (MNXR5200_i), EC 2.7.7.23
   H(+) + diphosphate(3-) + UDP-N-acetyl-alpha-D-glucosamine(2-) <-> H(+) + UTP (3-) + N-acetyl-alpha-D-glucosamine 1-phosphate(2-)  (intracellular)
   Genes: HPPC18_03335

12. Acetyl-CoA:D-glucosamine-1-phosphate N-acetyltransferase (MNXR2417_i), EC 2.3.1.157
   H(+) + CoA + N-acetyl-alpha-D-glucosamine 1-phosphate(2-) <-> acetyl-CoA(4-) + alpha-D-glucosamine 1-phosphate(1-)  (intracellular)
   Genes: HPPC18_03335

13. acetyl-CoA:UDP-4-amino-4,6-dideoxy-N-acetyl-beta-L-altrosamine 4-N-acetyltransferase (MNXR61241_i), EC 2.3.1.202
   H(+) + CoA + UDP-2,4-diacetamido-2,4,6-trideoxy-beta-L-altrose <-> acetyl-CoA(4-) + UDP-4-amino-4,6-dideoxy-N-acetyl-beta-L-altrosamine  (intracellular)
   Genes: HPPC18_01655

14. UDP-4-amino-4,6-dideoxy-N-acetyl-beta-L-altrosamine:2-oxoglutarate aminotransferase (MNXR61237_i), EC 2.6.1.92
   2-oxoglutarate + UDP-4-amino-4,6-dideoxy-N-acetyl-beta-L-altrosamine <-> UDP-2-acetamido-2,6-dideoxy-beta-L-arabino-hex-4-ulose + L-glutamate  (intracellular)
   Genes: HPPC18_05385

15. UDP-N-acetylglucosamine hydro-lyase (inverting; UDP-2-acetamido-2,6-dideoxy-beta-L-arabino-hexos-4-ulose-forming) (MNXR13250_i), EC 4.2.1.115
   UDP-N-acetyl-alpha-D-glucosamine(2-) <-> UDP-2-acetamido-2,6-dideoxy-beta-L-arabino-hex-4-ulose + H2O  (intracellular)
   Genes: HPPC18_04145

16. L-glutamine:D-fructose-6-phosphate isomerase (deaminating) (MNXR37162_i), EC 2.6.1.16
   L-glutamine zwitterion + beta-D-fructofuranose 6-phosphate(2-) <-> 2-ammonio-2-deoxy-D-glucopyranose 6-phosphate(1-) + L-glutamate  (intracellular)
   Genes: HPPC18_06955 or HPPC18_06285

17. D-Glucosamine 1-phosphate 1,6-phosphomutase (MNXR4183_i), EC 5.4.2.10, 5.4.2.2
   alpha-D-glucosamine 1-phosphate(1-) <-> 2-ammonio-2-deoxy-D-glucopyranose 6-phosphate(1-)  (intracellular)
   Genes: HPPC18_00375

18. D-glucosamine-6-phosphate aminohydrolase (ketol isomerizing) (MNXR37125_i), EC 3.5.99.6
   H2O + 2-ammonio-2-deoxy-D-glucopyranose 6-phosphate(1-) <-> NH4(+) + beta-D-fructofuranose 6-phosphate(2-)  (intracellular)
   Genes: HPPC18_06285 or HPPC18_06955

19. alpha-D-Glucose 6-phosphate ketol-isomerase (MNXR35757_i), EC 5.3.1.9
   beta-D-fructofuranose 6-phosphate(2-) <-> alpha-D-glucose 6-phosphate(2-)  (intracellular)
   Genes: HPPC18_05800

20. ATP:alpha-D-glucose 6-phosphotransferase (MNXR14890_i), EC 2.7.1.1, 2.7.1.2
   H(+) + alpha-D-glucose 6-phosphate(2-) + ADP <-> ATP + alpha-D-glucose  (intracellular)
   Genes: HPPC18_05465

21. Polyphosphate:D-glucose 6-phosphotransferase (MNXR14977_i), EC 2.7.1.63
   an oligophosphate + alpha-D-glucose <-> an oligophosphate + alpha-D-glucose 6-phosphate(2-)  (intracellular)
   Genes: HPPC18_05465

22. CTP:N-acetylneuraminate cytidylyltransferase (MNXR1223_i), EC 2.7.7.43
   H(+) + diphosphate(3-) + CMP-N-acetyl-beta-neuraminate <-> N-acetylneuraminate + CTP(3-)  (intracellular)
   Genes: HPPC18_01645 or HPPC18_01650

23. CTP:N-glycoloylneuraminate cytidylyltransferase (MNXR15600_i), EC 2.7.7.43
   H(+) + diphosphate(3-) + CMP-N-glycoloyl-beta-neuraminate(2-) <-> N-glycoloylneuraminate + CTP(3-)  (intracellular)
   Genes: HPPC18_01645 or HPPC18_01650

24. UDP-glucose 4-epimerase (MNXR55998_i), EC 5.1.3.2
   UDP-D-glucose(2-) <-> UDP-alpha-D-galactose  (intracellular)
   Genes: HPPC18_05415

25. Phosphoenolpyruvate:UDP-N-acetyl-D-glucosamine 1-carboxyvinyl-transferase (MNXR55980_i), EC 2.5.1.7
   UDP-N-acetyl-alpha-D-glucosamine(2-) + phosphoenolpyruvate <-> UDP-N-acetyl-3-O-(1-carboxylatovinyl)-alpha-D-glucosamine + phosphate  (intracellular)
   Genes: HPPC18_03135

26. phosphoenolpyruvate:2,4-bis(acetylamino)-2,4,6-trideoxy-beta-L-altropyranose transferase (phosphate-hydrolysing, 2,7-acetylamino-transfering, 2-carboxy-2-oxoethyl-forming) (MNXR19043_i), EC 2.5.1.97
   H2O + 2,4-diacetamido-2,4,6-trideoxy-beta-L-altrose + phosphoenolpyruvate <-> pseudaminate + phosphate  (intracellular)
   Genes: HPPC18_00890